A KEGG organism pathway
Organism: Ethanoligenens harbinense (Prokaryotes > Bacteria > Clostridia > Ethanoligenens)
The steps and any description are KEGG's general ones. This genome's genes are matched to them by orthology.

Reaction sequence 1:
1. alpha-D-Glucose => alpha-D-Glucose 6-phosphate. ATP + alpha-D-Glucose <=> ADP + alpha-D-Glucose 6-phosphate (R01786, EC 2.7.1.2). Catalysed by glucokinase: Ethha_0742, Ethha_1341.
2. alpha-D-Glucose 6-phosphate <=> D-Fructose 6-phosphate (R13199, EC 5.3.1.9). Catalysed by glucose-6-phosphate isomerase: Ethha_1149.
3. D-Fructose 6-phosphate => D-Fructose 1,6-bisphosphate. ATP + D-Fructose 6-phosphate <=> ADP + D-Fructose 1,6-bisphosphate (R00756, EC 2.7.1.11). Catalysed by 6-phosphofructokinase 1: Ethha_1347.
4. D-Fructose 1,6-bisphosphate <=> Glycerone phosphate + D-Glyceraldehyde 3-phosphate (R01068, EC 4.1.2.13). Catalysed by fructose-bisphosphate aldolase, class I: Ethha_0730; fructose-bisphosphate aldolase, class II: Ethha_2707.
5. Glycerone phosphate <=> D-Glyceraldehyde 3-phosphate. D-Glyceraldehyde 3-phosphate <=> Glycerone phosphate (R01015, EC 5.3.1.1). Catalysed by triosephosphate isomerase (TIM): Ethha_1548.
6. D-Glyceraldehyde 3-phosphate <=> 3-Phospho-D-glyceroyl phosphate. D-Glyceraldehyde 3-phosphate + Orthophosphate + NAD+ <=> 3-Phospho-D-glyceroyl phosphate + NADH + H+ (R01061, EC 1.2.1.12). Catalysed by glyceraldehyde 3-phosphate dehydrogenase (phosphorylating): Ethha_1503, Ethha_2604.
7. 3-Phospho-D-glyceroyl phosphate <=> 3-Phospho-D-glycerate. ATP + 3-Phospho-D-glycerate <=> ADP + 3-Phospho-D-glyceroyl phosphate (R01512, EC 2.7.2.3). Catalysed by phosphoglycerate kinase: Ethha_1547.
8. 3-Phospho-D-glycerate <=> 2-Phospho-D-glycerate. 2-Phospho-D-glycerate <=> 3-Phospho-D-glycerate (R01518, EC 5.4.2.11, 5.4.2.12). Catalysed by 2,3-bisphosphoglycerate-dependent phosphoglycerate mutase: Ethha_1382; 2,3-bisphosphoglycerate-independent phosphoglycerate mutase: Ethha_1549.
9. 2-Phospho-D-glycerate <=> Phosphoenolpyruvate. 2-Phospho-D-glycerate <=> Phosphoenolpyruvate + H2O (R00658, EC 4.2.1.11). Catalysed by enolase 1/2/3: Ethha_2662.
10. Phosphoenolpyruvate => Pyruvate. ATP + Pyruvate <=> ADP + Phosphoenolpyruvate (R00200, EC 2.7.1.40). Catalysed by pyruvate kinase: Ethha_0305.

Reaction sequence 2:
1. D-Fructose 6-phosphate + D-Glyceraldehyde 3-phosphate <=> D-Erythrose 4-phosphate + D-Xylulose 5-phosphate (R01067, EC 2.2.1.1). Catalysed by transketolase: Ethha_0705, Ethha_0706.
2. D-Erythrose 4-phosphate + D-Fructose 6-phosphate <=> Sedoheptulose 7-phosphate + D-Glyceraldehyde 3-phosphate. Sedoheptulose 7-phosphate + D-Glyceraldehyde 3-phosphate <=> D-Erythrose 4-phosphate + D-Fructose 6-phosphate (R08575, EC 2.2.1.2). Catalysed by transaldolase: Ethha_0655.
3. Sedoheptulose 7-phosphate + D-Glyceraldehyde 3-phosphate <=> D-Ribose 5-phosphate + D-Xylulose 5-phosphate (R01641, EC 2.2.1.1). Catalysed by transketolase: Ethha_0705, Ethha_0706.
4. D-Xylulose 5-phosphate <=> D-Ribulose 5-phosphate. D-Ribulose 5-phosphate <=> D-Xylulose 5-phosphate (R01529, EC 5.1.3.1). Catalysed by ribulose-phosphate 3-epimerase: Ethha_0037.
5. D-Ribulose 5-phosphate <=> D-Ribose 5-phosphate. D-Ribose 5-phosphate <=> D-Ribulose 5-phosphate (R01056, EC 5.3.1.6). Catalysed by ribose 5-phosphate isomerase A: Ethha_0781; ribose 5-phosphate isomerase B: Ethha_1709.

Reaction sequence 3:
1. L-Serine => O-Acetyl-L-serine. L-Serine + Acetyl-CoA <=> O-Acetyl-L-serine + CoA (R00586, EC 2.3.1.30). Catalysed by serine O-acetyltransferase: Ethha_0777.
2. O-Acetyl-L-serine + Hydrogen sulfide => L-Cysteine. O-Acetyl-L-serine + Hydrogen sulfide <=> L-Cysteine + Acetate (R00897, EC 2.5.1.47). Catalysed by cysteine synthase: Ethha_1722.

Reaction sequence 4 (genes listed for only part of it):
1. Oxaloacetate + Acetyl-CoA <=> Citrate. Citrate + CoA <=> Acetyl-CoA + H2O + Oxaloacetate (R00351, EC 2.3.3.5). Catalysed by 2-methylcitrate synthase: Ethha_0775.
2. Citrate => Isocitrate. Reaction R01325 then R01900 or R01324. No gene is listed for this step.
3. Isocitrate <=> 2-Oxoglutarate. Isocitrate + NAD+ <=> 2-Oxoglutarate + CO2 + NADH + H+ (R00709, EC 1.1.1.41). Catalysed by isocitrate dehydrogenase (NAD+): Ethha_1387.

Reaction sequence 5:
1. Acetyl-CoA <=> Acetyl phosphate. Acetyl-CoA + Orthophosphate <=> CoA + Acetyl phosphate (R00230, EC 2.3.1.8). Catalysed by phosphate acetyltransferase: Ethha_2711.
2. Acetyl phosphate <=> Acetate. ATP + Acetate <=> ADP + Acetyl phosphate (R00315, EC 2.7.2.1). Catalysed by acetate kinase: Ethha_2004.

Reaction sequence 6 (genes listed for only part of it):
1. 3-Phospho-D-glycerate => 3-Phosphonooxypyruvate. 3-Phospho-D-glycerate + NAD+ <=> 3-Phosphonooxypyruvate + NADH + H+ (R01513, EC 1.1.1.95). Catalysed by D-3-phosphoglycerate dehydrogenase / 2-oxoglutarate reductase: Ethha_0033.
2. 3-Phosphonooxypyruvate => O-Phospho-L-serine. O-Phospho-L-serine + 2-Oxoglutarate <=> 3-Phosphonooxypyruvate + L-Glutamate (R04173, EC 2.6.1.52). Catalysed by phosphoserine aminotransferase: Ethha_0032.
3. O-Phospho-L-serine => L-Serine. Reaction R00582. No gene is listed for this step.

Further reactions:
  Acetyl-CoA => Malonyl-CoA. ATP + Acetyl-CoA + HCO3- <=> ADP + Orthophosphate + Malonyl-CoA (R00742, EC 6.4.1.2). Catalysed by acetyl-CoA carboxylase, biotin carboxylase subunit: Ethha_2646; acetyl-CoA carboxylase carboxyl transferase subunit alpha: Ethha_2644; acetyl-CoA carboxylase carboxyl transferase subunit beta: Ethha_2645; acetyl-CoA carboxylase biotin carboxyl carrier protein: Ethha_2648.
  Fumarate <=> (S)-Malate. (S)-Malate <=> Fumarate + H2O (R01082, EC 4.2.1.2). Catalysed by fumarate hydratase subunit alpha: Ethha_0737; fumarate hydratase subunit beta: Ethha_0738.
  Acetyl-CoA <=> Pyruvate. 2 Reduced ferredoxin + Acetyl-CoA + CO2 + 2 H+ <=> 2 Oxidized ferredoxin + Pyruvate + CoA (R01196, EC 1.2.7.1, 1.2.7.11). Catalysed by 2-oxoglutarate/2-oxoacid ferredoxin oxidoreductase subunit alpha: Ethha_0233; 2-oxoglutarate/2-oxoacid ferredoxin oxidoreductase subunit beta: Ethha_0232; pyruvate-ferredoxin/flavodoxin oxidoreductase: Ethha_2733.
  D-Erythrose 4-phosphate + Glycerone phosphate => Sedoheptulose 1,7-bisphosphate. Sedoheptulose 1,7-bisphosphate <=> Glycerone phosphate + D-Erythrose 4-phosphate (R01829, EC 4.1.2.13). Catalysed by fructose-bisphosphate aldolase, class I: Ethha_0730; fructose-bisphosphate aldolase, class II: Ethha_2707.
  Acetyl-CoA <=> Pyruvate. Pyruvate + CoA + Oxidized flavodoxin <=> Acetyl-CoA + CO2 + Reduced flavodoxin (R10866, EC 1.2.8.1). Catalysed by pyruvate-ferredoxin/flavodoxin oxidoreductase: Ethha_2733.
  Pyruvate => Oxaloacetate. ATP + Pyruvate + HCO3- <=> ADP + Orthophosphate + Oxaloacetate (R00344, EC 6.4.1.1). Catalysed by pyruvate carboxylase: Ethha_1006.
  Succinyl-CoA <=> 2-Oxoglutarate. 2 Reduced ferredoxin + Succinyl-CoA + CO2 + 2 H+ <=> 2 Oxidized ferredoxin + 2-Oxoglutarate + CoA (R01197, EC 1.2.7.11, 1.2.7.3). Catalysed by 2-oxoglutarate/2-oxoacid ferredoxin oxidoreductase subunit alpha: Ethha_0233; 2-oxoglutarate/2-oxoacid ferredoxin oxidoreductase subunit beta: Ethha_0232; 2-oxoglutarate ferredoxin oxidoreductase subunit delta: Ethha_0234; 2-oxoglutarate ferredoxin oxidoreductase subunit gamma: Ethha_0231.
  Glycine => L-Serine. 5,10-Methylenetetrahydrofolate + Glycine + H2O <=> Tetrahydrofolate + L-Serine (R00945, EC 2.1.2.1). Catalysed by glycine hydroxymethyltransferase: Ethha_0447.
  D-Glucono-1,5-lactone 6-phosphate => 6-Phospho-D-gluconate. D-Glucono-1,5-lactone 6-phosphate + H2O <=> 6-Phospho-D-gluconate (R02035, EC 3.1.1.31). Catalysed by 6-phosphogluconolactonase: Ethha_2689.
  (S)-Malate <=> Pyruvate. (S)-Malate + NAD+ <=> Pyruvate + CO2 + NADH + H+ (R00214, EC 1.1.1.38). Catalysed by malate dehydrogenase (oxaloacetate-decarboxylating): Ethha_0739.
  Acetate => Acetyl-CoA. ATP + Acetate + CoA <=> AMP + Diphosphate + Acetyl-CoA (R00235, EC 6.2.1.1). Catalysed by acetyl-CoA synthetase: Ethha_1333.
  CO2 <=> CO. CO + H2O + 2 Oxidized ferredoxin <=> CO2 + 2 Reduced ferredoxin + 2 H+ (R07157, EC 1.2.7.4). Catalysed by anaerobic carbon-monoxide dehydrogenase iron sulfur subunit: Ethha_2302.
  Formate + Tetrahydrofolate => 10-Formyltetrahydrofolate. Tetrahydrofolate + Formate + ATP <=> ADP + Orthophosphate + 10-Formyltetrahydrofolate (R00943, EC 6.3.4.3). Catalysed by formate--tetrahydrofolate ligase: Ethha_1706.
  10-Formyltetrahydrofolate => 5,10-Methenyltetrahydrofolate. 5,10-Methenyltetrahydrofolate + H2O <=> 10-Formyltetrahydrofolate + H+ (R01655, EC 3.5.4.9). Catalysed by methylenetetrahydrofolate dehydrogenase (NADP+) / methenyltetrahydrofolate cyclohydrolase: Ethha_1649.
  5,10-Methenyltetrahydrofolate => 5,10-Methylenetetrahydrofolate. 5,10-Methylenetetrahydrofolate + NADP+ <=> 5,10-Methenyltetrahydrofolate + NADPH (R01220, EC 1.5.1.5). Catalysed by methylenetetrahydrofolate dehydrogenase (NADP+) / methenyltetrahydrofolate cyclohydrolase: Ethha_1649.
  5,10-Methylenetetrahydrofolate => 5-Methyltetrahydrofolate. 5-Methyltetrahydrofolate + NAD+ <=> 5,10-Methylenetetrahydrofolate + NADH + H+ (R07168, EC 1.5.1.54). Catalysed by methylenetetrahydrofolate reductase (NADH): Ethha_1376.
  D-Ribose 5-phosphate <=> 5-Phospho-alpha-D-ribose 1-diphosphate. ATP + D-Ribose 5-phosphate <=> AMP + 5-Phospho-alpha-D-ribose 1-diphosphate (R01049, EC 2.7.6.1). Catalysed by ribose-phosphate pyrophosphokinase: Ethha_0193, Ethha_2082.
  Crotonoyl-CoA => Butanoyl-CoA. Butanoyl-CoA + NAD+ <=> Crotonoyl-CoA + NADH + H+ (R01171, EC 1.3.1.44). Catalysed by enoyl-[acyl-carrier protein] reductase / trans-2-enoyl-CoA reductase (NAD+): Ethha_1578.
  (S)-3-Hydroxybutanoyl-CoA <=> Acetoacetyl-CoA. (S)-3-Hydroxybutanoyl-CoA + NADP+ <=> Acetoacetyl-CoA + NADPH + H+ (R01976, EC 1.1.1.157). Catalysed by 3-hydroxybutyryl-CoA dehydrogenase: Ethha_0260.
  D-Glyceraldehyde 3-phosphate => 3-Phospho-D-glycerate. D-Glyceraldehyde 3-phosphate + NADP+ + H2O <=> 3-Phospho-D-glycerate + NADPH + H+ (R01058, EC 1.2.1.9). Catalysed by glyceraldehyde-3-phosphate dehydrogenase (NADP+): Ethha_0680.
  alpha-D-Glucose 6-phosphate <=> beta-D-Fructose 6-phosphate (R02740, EC 5.3.1.9). Catalysed by glucose-6-phosphate isomerase: Ethha_1149.
  L-Serine => Ammonia + Pyruvate. L-Serine <=> Pyruvate + Ammonia (R00220, EC 4.3.1.19). Catalysed by threonine dehydratase: Ethha_2242.

This pathway is Carbon metabolism - Ethanoligenens harbinense.
KEGG pathway eha01200
Class: Pathway map

Modules complete in this genome:
  Cysteine biosynthesis, serine => cysteine (M00021)
  Citrate cycle, first carbon oxidation, oxaloacetate => 2-oxoglutarate (M00010)
  Glycolysis, core module involving three-carbon compounds (M00002)
  PRPP biosynthesis, ribose-5P => PRPP (M00005)
  Glycolysis (Embden-Meyerhof pathway), glucose => pyruvate (M00001)
  Pentose phosphate pathway, non-oxidative phase, fructose-6P => ribose-5P (M00007)
  Phosphate acetyltransferase-acetate kinase pathway, acetyl-CoA => acetate (M00579)
  Pyruvate oxidation, pyruvate => acetyl-CoA (M00307)
